Pathway: Degradation of aromatic compounds - Pandoraea sp. XJJ-1
KEGG pathway panx01220
Organism: Pandoraea sp. XJJ-1 (Prokaryotes > Bacteria > Betaproteobacteria > Pandoraea)
The steps and any description are KEGG's general ones. This genome's genes are matched to them by orthology.
Only part of this genome's gene assignments is listed here.
Class: Pathway map

Microorganisms are known to be capable of degrading diverse chemical substances including man-made chemicals in the environment that are mostly aromatic compounds. This diagram illustrates combination patterns of reaction modules for biodegradation of aromatic compounds, consisting of three main types of ring dihydroxylation modules, followed by meta- or ortho-cleavage modules, together with an optional preprocessing module for converting methyl group to carboxyl group on the aromatic ring.

## Benzoate degradation, benzoate => catechol / methylbenzoate => methylcatechol (module M00551, complete in this genome)
1. Benzoate => (1R,6S)-1,6-Dihydroxycyclohexa-2,4-diene-1-carboxylate. Benzoate + NADH + H+ + Oxygen <=> (1R,6S)-1,6-Dihydroxycyclohexa-2,4-diene-1-carboxylate + NAD+ (R05621, EC 1.14.12.10). Catalysed by benzoate/toluate 1,2-dioxygenase subunit beta: benB (OYT13_18595); benzoate/toluate 1,2-dioxygenase reductase component: benC (OYT13_18590).
2. (1R,6S)-1,6-Dihydroxycyclohexa-2,4-diene-1-carboxylate => Catechol. (1R,6S)-1,6-Dihydroxycyclohexa-2,4-diene-1-carboxylate + NAD+ <=> Catechol + NADH + CO2 + H+ (R00813, EC 1.3.1.25). Catalysed by dihydroxycyclohexadiene carboxylate dehydrogenase: benD (OYT13_18585).
3. New starting compound: Toluate => cis-1,2-Dihydroxy-4-methylcyclohexa-3,5-diene-1-carboxylate. Toluate + Oxygen + NADH + H+ <=> cis-1,2-Dihydroxy-4-methylcyclohexa-3,5-diene-1-carboxylate + NAD+ (R05290, EC 1.14.12.-). Catalysed by benzoate/toluate 1,2-dioxygenase subunit beta: benB; benzoate/toluate 1,2-dioxygenase reductase component: benC.
4. cis-1,2-Dihydroxy-4-methylcyclohexa-3,5-diene-1-carboxylate => 4-Methylcatechol. cis-1,2-Dihydroxy-4-methylcyclohexa-3,5-diene-1-carboxylate + NAD+ <=> 4-Methylcatechol + CO2 + NADH + H+ (R05292, EC 1.3.1.67). Catalysed by dihydroxycyclohexadiene carboxylate dehydrogenase: benD.
5. New starting compound: o-Toluate => 1,2-Dihydroxy-6-methylcyclohexa-3,5-dienecarboxylate. o-Toluate + Oxygen + NADH + H+ <=> 1,2-Dihydroxy-6-methylcyclohexa-3,5-dienecarboxylate + NAD+ (R05428, EC 1.14.12.-). Catalysed by benzoate/toluate 1,2-dioxygenase subunit beta: benB; benzoate/toluate 1,2-dioxygenase reductase component: benC.
6. 1,2-Dihydroxy-6-methylcyclohexa-3,5-dienecarboxylate => 2,3-Dihydroxytoluene. 1,2-Dihydroxy-6-methylcyclohexa-3,5-dienecarboxylate + NAD+ <=> 2,3-Dihydroxytoluene + NADH + CO2 + H+ (R05314, EC 1.3.1.68). Catalysed by dihydroxycyclohexadiene carboxylate dehydrogenase: benD.
7. New starting compound: m-Methylbenzoate => 1,6-Dihydroxy-5-methylcyclohexa-2,4-dienecarboxylate. m-Methylbenzoate + NADH + Oxygen + H+ <=> 1,6-Dihydroxy-5-methylcyclohexa-2,4-dienecarboxylate + NAD+ (R05665, EC 1.14.12.-). Catalysed by benzoate/toluate 1,2-dioxygenase subunit beta: benB; benzoate/toluate 1,2-dioxygenase reductase component: benC.
8. 1,6-Dihydroxy-5-methylcyclohexa-2,4-dienecarboxylate => 2,3-Dihydroxytoluene. 1,6-Dihydroxy-5-methylcyclohexa-2,4-dienecarboxylate + NAD+ <=> 2,3-Dihydroxytoluene + CO2 + NADH + H+ (R05309, EC 1.3.1.-). Catalysed by dihydroxycyclohexadiene carboxylate dehydrogenase: benD.

## Catechol ortho-cleavage, catechol => 3-oxoadipate (module M00568, complete in this genome)
1. Catechol => cis,cis-Muconate. Catechol + Oxygen <=> cis,cis-Muconate (R00817, EC 1.13.11.1). Catalysed by catechol 1,2-dioxygenase: catA (OYT13_18605).
2. cis,cis-Muconate => (S)-5-Oxo-2,5-dihydrofuran-2-acetate. Reaction R06989.
3. (S)-5-Oxo-2,5-dihydrofuran-2-acetate <=> 2-Oxo-2,3-dihydrofuran-5-acetate (R06990, EC 5.3.3.4). Catalysed by muconolactone D-isomerase: catC (OYT13_18625).
4. 2-Oxo-2,3-dihydrofuran-5-acetate => 3-Oxoadipate. 2-Oxo-2,3-dihydrofuran-5-acetate + H2O <=> 3-Oxoadipate (R02991, EC 3.1.1.24). Catalysed by 3-oxoadipate enol-lactonase: pcaD (OYT13_02005), pcaD (OYT13_04860), pcaD (OYT13_18620).

## Biphenyl degradation, biphenyl => 2-oxopent-4-enoate + benzoate (module M00543, partly present)
1. Biphenyl => cis-2,3-Dihydro-2,3-dihydroxybiphenyl. Biphenyl + Oxygen + NADH + H+ <=> cis-2,3-Dihydro-2,3-dihydroxybiphenyl + NAD+ (R05263, EC 1.14.12.18). Catalysed by biphenyl 2,3-dioxygenase subunit alpha: OYT13_24860; biphenyl 2,3-dioxygenase subunit beta: OYT13_24865; biphenyl 2,3-dioxygenase ferredoxin component: OYT13_24870. Alternatively: Biphenyl + Oxygen + NADPH + H+ <=> cis-2,3-Dihydro-2,3-dihydroxybiphenyl + NADP+ (R05264, EC 1.14.12.18). Catalysed by biphenyl 2,3-dioxygenase subunit alpha: OYT13_24860; biphenyl 2,3-dioxygenase subunit beta: OYT13_24865; biphenyl 2,3-dioxygenase ferredoxin component: OYT13_24870.
2. cis-2,3-Dihydro-2,3-dihydroxybiphenyl => Biphenyl-2,3-diol. cis-2,3-Dihydro-2,3-dihydroxybiphenyl + NAD+ <=> Biphenyl-2,3-diol + NADH + H+ (R05239, EC 1.3.1.56). Catalysed by cis-2,3-dihydrobiphenyl-2,3-diol dehydrogenase: bphB (OYT13_24875).
3. Biphenyl-2,3-diol => 2-Hydroxy-6-oxo-6-phenylhexa-2,4-dienoate. Biphenyl-2,3-diol + Oxygen <=> 2-Hydroxy-6-oxo-6-phenylhexa-2,4-dienoate (R03462, EC 1.13.11.39). Catalysed by biphenyl-2,3-diol 1,2-dioxygenase: bphC (OYT13_24880).
4. 2-Hydroxy-6-oxo-6-phenylhexa-2,4-dienoate => 2-Hydroxy-2,4-pentadienoate + Benzoate. 2-Hydroxy-6-oxo-6-phenylhexa-2,4-dienoate + H2O <=> Benzoate + 2-Hydroxy-2,4-pentadienoate (R02606, EC 3.7.1.8). Catalysed by 2,6-dioxo-6-phenylhexa-3-enoate hydrolase: bphD (OYT13_24885).
5. New starting compound: 4-Chlorobiphenyl => cis-2,3-Dihydro-2,3-dihydroxy-4'-chlorobiphenyl. 4-Chlorobiphenyl + Oxygen + NADH + H+ <=> cis-2,3-Dihydro-2,3-dihydroxy-4'-chlorobiphenyl + NAD+ (R05261, EC 1.14.12.18). Catalysed by biphenyl 2,3-dioxygenase subunit alpha: OYT13_24860; biphenyl 2,3-dioxygenase subunit beta: OYT13_24865; biphenyl 2,3-dioxygenase ferredoxin component: OYT13_24870. Alternatively: 4-Chlorobiphenyl + Oxygen + NADPH + H+ <=> cis-2,3-Dihydro-2,3-dihydroxy-4'-chlorobiphenyl + NADP+ (R05262, EC 1.14.12.18). Catalysed by biphenyl 2,3-dioxygenase subunit alpha: OYT13_24860; biphenyl 2,3-dioxygenase subunit beta: OYT13_24865; biphenyl 2,3-dioxygenase ferredoxin component: OYT13_24870.
6. cis-2,3-Dihydro-2,3-dihydroxy-4'-chlorobiphenyl => 2,3-Dihydroxy-4'-chlorobiphenyl. cis-2,3-Dihydro-2,3-dihydroxy-4'-chlorobiphenyl + NAD+ <=> 2,3-Dihydroxy-4'-chlorobiphenyl + NADH + H+ (R05241, EC 1.3.1.56). Catalysed by cis-2,3-dihydrobiphenyl-2,3-diol dehydrogenase: bphB.
7. 2,3-Dihydroxy-4'-chlorobiphenyl => 2-Hydroxy-6-oxo-6-(4'-chlorophenyl)-hexa-2,4-dienoate. 2,3-Dihydroxy-4'-chlorobiphenyl + Oxygen <=> 2-Hydroxy-6-oxo-6-(4'-chlorophenyl)-hexa-2,4-dienoate (R05245, EC 1.13.11.39). Catalysed by biphenyl-2,3-diol 1,2-dioxygenase: bphC.
8. 2-Hydroxy-6-oxo-6-(4'-chlorophenyl)-hexa-2,4-dienoate => 2-Hydroxy-2,4-pentadienoate + 4-Chlorobenzoate. 2-Hydroxy-6-oxo-6-(4'-chlorophenyl)-hexa-2,4-dienoate + H2O <=> 4-Chlorobenzoate + 2-Hydroxy-2,4-pentadienoate (R05359, EC 3.7.1.8). Catalysed by 2,6-dioxo-6-phenylhexa-3-enoate hydrolase: bphD.

## Further reactions
  2-Hydroxymuconate semialdehyde => 2-Hydroxymuconate. 2-Hydroxymuconate semialdehyde + NAD+ + H2O <=> 2-Hydroxymuconate + NADH + H+ (R02762, EC 1.2.1.85). Catalysed by aminomuconate-semialdehyde/2-hydroxymuconate-6-semialdehyde dehydrogenase: OYT13_16975.
  2-Hydroxy-2,4-pentadienoate => 4-Hydroxy-2-oxopentanoate. 2-Hydroxy-2,4-pentadienoate + H2O <=> 4-Hydroxy-2-oxopentanoate (R02601, EC 4.2.1.80). Catalysed by 2-keto-4-pentenoate hydratase: mhpD (OYT13_05065), mhpD (OYT13_06250).
  4-Hydroxy-2-oxopentanoate => Pyruvate + Acetaldehyde. Acetaldehyde + Pyruvate <=> 4-Hydroxy-2-oxopentanoate (R00750, EC 4.1.3.39). Catalysed by 4-hydroxy 2-oxovalerate aldolase: dmpG (OYT13_06760).
  2-Hydroxy-5-methyl-cis,cis-muconic semialdehyde => 2-Hydroxy-5-methyl-cis,cis-muconate. 2-Hydroxy-5-methyl-cis,cis-muconic semialdehyde + NAD+ + H2O <=> 2-Hydroxy-5-methyl-cis,cis-muconate + NADH + H+ (R05353, EC 1.2.1.85). Catalysed by aminomuconate-semialdehyde/2-hydroxymuconate-6-semialdehyde dehydrogenase: OYT13_16975.
  trans-Cinnamate => cis-3-(3-Carboxyethenyl)-3,5-cyclohexadiene-1,2-diol. trans-Cinnamate + Oxygen + NADH + H+ <=> cis-3-(3-Carboxyethenyl)-3,5-cyclohexadiene-1,2-diol + NAD+ (R06783, EC 1.14.12.19). Catalysed by 3-phenylpropionate/trans-cinnamate dioxygenase ferredoxin reductase component: OYT13_12610.
  Naphthalene => cis-1,2-Dihydronaphthalene-1,2-diol. Naphthalene + Oxygen + NADH + H+ <=> cis-1,2-Dihydronaphthalene-1,2-diol + NAD+ (R02968, EC 1.14.12.12). Catalysed by naphthalene 1,2-dioxygenase ferredoxin reductase component: OYT13_19460.
  p-Cumate => cis-2,3-Dihydroxy-2,3-dihydro-p-cumate. p-Cumate + Oxygen + NADH + H+ <=> cis-2,3-Dihydroxy-2,3-dihydro-p-cumate + NAD+ (R05247, EC 1.14.12.25). Catalysed by p-cumate 2,3-dioxygenase ferredoxin reductase component: OYT13_24895.
  2-Hydroxycyclohexane-1-carbonyl-CoA => 2-Oxocyclohexane-1-carbonyl-CoA. 2-Hydroxycyclohexane-1-carbonyl-CoA + NAD+ <=> 2-Oxocyclohexane-1-carbonyl-CoA + NADH + H+ (R05582, EC 1.1.1.-). Catalysed by 2-hydroxycyclohexanecarboxyl-CoA dehydrogenase: badH (OYT13_18490).
  2-Oxocyclohexane-1-carbonyl-CoA => Pimeloyl-CoA. 2-Oxocyclohexane-1-carbonyl-CoA + H2O <=> Pimeloyl-CoA (R05592, EC 3.1.2.-). Catalysed by 2-ketocyclohexanecarboxyl-CoA hydrolase: badI (OYT13_18485).
  Phthalate => cis-4,5-Dihydroxycyclohexa-1(6),2-diene-1,2-dicarboxylate. Phthalate + Oxygen + NADH + H+ <=> cis-4,5-Dihydroxycyclohexa-1(6),2-diene-1,2-dicarboxylate + NAD+ (R03630, EC 1.14.12.7). Catalysed by phthalate 4,5-dioxygenase reductase component: OYT13_00065.
  4-Methylcatechol => 3-Methyl-cis,cis-hexadienedioate. 4-Methylcatechol + Oxygen <=> 3-Methyl-cis,cis-hexadienedioate (R05299, EC 1.13.11.1). Catalysed by catechol 1,2-dioxygenase: catA.
  Toluate => cis-1,2-Dihydroxy-4-methylcyclohexa-3,5-diene-1-carboxylate. Toluate + Oxygen + NADPH + H+ <=> cis-1,2-Dihydroxy-4-methylcyclohexa-3,5-diene-1-carboxylate + NADP+ (R05291, EC 1.14.12.-). Catalysed by benzoate/toluate 1,2-dioxygenase subunit beta: benB; benzoate/toluate 1,2-dioxygenase reductase component: benC.
  cis-1,2-Dihydroxy-4-methylcyclohexa-3,5-diene-1-carboxylate => 4-Methylcatechol. cis-1,2-Dihydroxy-4-methylcyclohexa-3,5-diene-1-carboxylate + NADP+ <=> 4-Methylcatechol + CO2 + NADPH + H+ (R05293, EC 1.3.1.67). Catalysed by dihydroxycyclohexadiene carboxylate dehydrogenase: benD.
  3,4-Dihydroxybenzoate => 3-Carboxy-cis,cis-muconate. 3,4-Dihydroxybenzoate + Oxygen <=> 3-Carboxy-cis,cis-muconate (R01631, EC 1.13.11.3). Catalysed by protocatechuate 3,4-dioxygenase, alpha subunit: pcaG (OYT13_04845); protocatechuate 3,4-dioxygenase, beta subunit: pcaH (OYT13_04840).
  4-Hydroxybenzoate => 3,4-Dihydroxybenzoate. 4-Hydroxybenzoate + Oxygen + NADPH + H+ <=> 3,4-Dihydroxybenzoate + NADP+ + H2O (R01298, EC 1.14.13.2). Catalysed by p-hydroxybenzoate 3-monooxygenase: pobA (OYT13_04870).
  Benzoate => (1R,6S)-1,6-Dihydroxycyclohexa-2,4-diene-1-carboxylate. Benzoate + NADPH + H+ + Oxygen <=> (1R,6S)-1,6-Dihydroxycyclohexa-2,4-diene-1-carboxylate + NADP+ (R05622, EC 1.14.12.10). Catalysed by benzoate/toluate 1,2-dioxygenase subunit beta: benB; benzoate/toluate 1,2-dioxygenase reductase component: benC.
  2-Chloromaleylacetate => 2-Maleylacetate. 2-Chloromaleylacetate + NADH <=> 2-Maleylacetate + NAD+ + Cl- (R05355, EC 1.3.1.32). Catalysed by maleylacetate reductase: OYT13_24980.
  1,1-Dichloro-2,2-bis(4-chlorophenyl)ethylene => cis-3-[2,2-Dichloro-1-(4-chlorophenyl)vinyl]-6-chlorocyclohexa-3,5-diene-1,2-diol. 1,1-Dichloro-2,2-bis(4-chlorophenyl)ethylene + NADH + H+ + Oxygen <=> cis-3-[2,2-Dichloro-1-(4-chlorophenyl)vinyl]-6-chlorocyclohexa-3,5-diene-1,2-diol + NAD+ (R05475, EC 1.14.12.-). Catalysed by biphenyl 2,3-dioxygenase subunit alpha: OYT13_24860; biphenyl 2,3-dioxygenase subunit beta: OYT13_24865; biphenyl 2,3-dioxygenase ferredoxin component: OYT13_24870.
  1,1-Dichloro-2-(dihydroxy-4'-chlorophenyl)-2-(4'-chlorophenyl)ethylene => 6-Oxo-2-hydroxy-7-(4'-chlorophenyl)-3,8,8-trichloroocta-2E,4E,7E-trienoate. 1,1-Dichloro-2-(dihydroxy-4'-chlorophenyl)-2-(4'-chlorophenyl)ethylene + Oxygen <=> 6-Oxo-2-hydroxy-7-(4'-chlorophenyl)-3,8,8-trichloroocta-2E,4E,7E-trienoate (R05256, EC 1.13.11.-). Catalysed by biphenyl-2,3-diol 1,2-dioxygenase: bphC.
  Phenylpropanoate => cis-3-(Carboxy-ethyl)-3,5-cyclo-hexadiene-1,2-diol. Phenylpropanoate + Oxygen + NADH + H+ <=> cis-3-(Carboxy-ethyl)-3,5-cyclo-hexadiene-1,2-diol + NAD+ (R06782, EC 1.14.12.19). Catalysed by 3-phenylpropionate/trans-cinnamate dioxygenase ferredoxin reductase component: OYT13_12610.
  1-Methylnaphthalene => cis-1,2-Dihydroxy-1,2-dihydro-8-methylnaphthalene. 1-Methylnaphthalene + Oxygen + NADH + H+ <=> cis-1,2-Dihydroxy-1,2-dihydro-8-methylnaphthalene + NAD+ (R06909, EC 1.14.12.12). Catalysed by naphthalene 1,2-dioxygenase ferredoxin reductase component: OYT13_19460.
  1-Hydroxymethylnaphthalene => 1-Naphthaldehyde. 1-Hydroxymethylnaphthalene + NAD+ <=> 1-Naphthaldehyde + NADH + H+ (R06917, EC 1.1.1.1). Catalysed by alcohol dehydrogenase, propanol-preferring: OYT13_12110.
  (2-Naphthyl)methanol => 2-Naphthaldehyde. (2-Naphthyl)methanol + NAD+ <=> 2-Naphthaldehyde + NADH + H+ (R06927, EC 1.1.1.1). Catalysed by alcohol dehydrogenase, propanol-preferring: OYT13_12110.
  Nitrobenzene => Catechol. Nitrobenzene + Oxygen + NADH + H+ <=> Catechol + Nitrite + NAD+ (R07706, EC 1.14.12.23). Catalysed by naphthalene 1,2-dioxygenase ferredoxin reductase component: OYT13_19460.
  2-Bromomaleylacetate => 2-Maleylacetate. 2-Bromomaleylacetate + NADH + H+ <=> 2-Maleylacetate + NAD+ + Bromide (R07781, EC 1.3.1.32). Catalysed by maleylacetate reductase: OYT13_24980.
  2-Fluorobenzoate => 6-Fluorocyclohexadiene-cis,cis-1,2-diol-1-carboxylate. 2-Fluorobenzoate + NADH + H+ + Oxygen <=> 6-Fluorocyclohexadiene-cis,cis-1,2-diol-1-carboxylate + NAD+ (R08101, EC 1.14.12.10). Catalysed by benzoate/toluate 1,2-dioxygenase subunit beta: benB; benzoate/toluate 1,2-dioxygenase reductase component: benC.
  3-Fluorobenzoate => 5-Fluorocyclohexadiene-cis,cis-1,2-diol-1-carboxylate. 3-Fluorobenzoate + NADH + H+ + Oxygen <=> 5-Fluorocyclohexadiene-cis,cis-1,2-diol-1-carboxylate + NAD+ (R08109, EC 1.14.12.10). Catalysed by benzoate/toluate 1,2-dioxygenase subunit beta: benB; benzoate/toluate 1,2-dioxygenase reductase component: benC.
  5-Fluorocyclohexadiene-cis,cis-1,2-diol-1-carboxylate => 4-Fluorocatechol. 5-Fluorocyclohexadiene-cis,cis-1,2-diol-1-carboxylate + NAD+ <=> 4-Fluorocatechol + NADH + CO2 + H+ (R08112, EC 1.3.1.25). Catalysed by dihydroxycyclohexadiene carboxylate dehydrogenase: benD.
  4-Fluorobenzoate => 4-Fluorocyclohexadiene-cis,cis-1,2-diol-1-carboxylate. 4-Fluorobenzoate + NADH + H+ + Oxygen <=> 4-Fluorocyclohexadiene-cis,cis-1,2-diol-1-carboxylate + NAD+ (R08110, EC 1.14.12.10). Catalysed by benzoate/toluate 1,2-dioxygenase subunit beta: benB; benzoate/toluate 1,2-dioxygenase reductase component: benC.
  4-Fluorocyclohexadiene-cis,cis-1,2-diol-1-carboxylate => 4-Fluorocatechol. 4-Fluorocyclohexadiene-cis,cis-1,2-diol-1-carboxylate + NAD+ <=> 4-Fluorocatechol + NADH + CO2 + H+ (R08113, EC 1.3.1.25). Catalysed by dihydroxycyclohexadiene carboxylate dehydrogenase: benD.
  2,4-Dinitrotoluene => 4-Methyl-5-nitrocatechol. 2,4-Dinitrotoluene + NADH + Oxygen + H+ <=> 4-Methyl-5-nitrocatechol + NAD+ + Nitrite (R09233, EC 1.14.12.24). Catalysed by naphthalene 1,2-dioxygenase ferredoxin reductase component: OYT13_19460.

## Modules complete in this genome
  Trans-cinnamate degradation, trans-cinnamate => acetyl-CoA (M00545)
  Benzoate degradation, benzoate => catechol / methylbenzoate => methylcatechol (M00551)
  Catechol ortho-cleavage, catechol => 3-oxoadipate (M00568)
